AGORA2 Prevotella baroniae F0067: Transport, periplasmatic
Organism: Prevotella baroniae F0067
152 reactions.
Reactions are grouped by the subsystem they have in other AGORA2 strains.

1. meso-2,6-Diaminoheptanedioate diffusion extracellular to periplasm (26DAP_Mtex)
   meso-2,6-Diaminoheptanedioate [extracellular] <=> meso-2,6-Diaminoheptanedioate [periplasm]

2. meso-2,6-Diaminoheptanedioate transport via proton symport, reversible, periplasmatic (26DAPt2rpp)
   meso-2,6-Diaminoheptanedioate [periplasm] + H+ [periplasm] <=> meso-2,6-Diaminoheptanedioate [cytoplasm] + H+ [cytoplasm]

3. 4-Aminobenzoate diffusion extracellular to periplasm (4ABZtex)
   4-Aminobenzoate [extracellular] <=> 4-Aminobenzoate [periplasm]

4. 4-aminobenzoic acid transport via proton symport, periplasmatic (4ABZt2pp)
   4-Aminobenzoate [periplasm] + H+ [periplasm] => 4-Aminobenzoate [cytoplasm] + H+ [cytoplasm]

5. acetate diffusion extracellular to periplasm (ACtex)
   Acetate [extracellular] <=> Acetate [periplasm]

6. acetate transporter, periplasmatic (ACtrpp)
   Acetate [periplasm] <=> Acetate [cytoplasm]

7. Adenosine diffusion extracellular to periplasm (ADNtex)
   Adenosine [extracellular] <=> Adenosine [periplasm]

8. Adenosine Transport Cnt3, periplasmatic (ADNCNT3tcpp)
   Adenosine [periplasm] + H+ [periplasm] <=> Adenosine [cytoplasm] + H+ [cytoplasm]

9. Adenosylcobalamin diffusion extracellular to periplasm (ADOCBLtex)
   Adenosylcobalamin [extracellular] <=> Adenosylcobalamin [periplasm]

10. Adenosylcobalamin transport via ABC system, periplasmatic (ADOCBLabcpp)
   Adenosylcobalamin [periplasm] + ATP [cytoplasm] + H2O [cytoplasm] => Adenosylcobalamin [cytoplasm] + ADP [cytoplasm] + H+ [cytoplasm] + phosphate [cytoplasm]

11. L-arginine diffusion extracellular to periplasm (ARG_Ltex)
   L-arginine [extracellular] <=> L-arginine [periplasm]

12. L arginine transport in via proton symport, periplasmatic (ARGt2pp)
   L-arginine [periplasm] + H+ [periplasm] => L-arginine [cytoplasm] + H+ [cytoplasm]

13. calcium(2+) diffusion extracellular to periplasm (CA2tex), EC 3.6.3.8
   calcium(2+) [extracellular] <=> calcium(2+) [periplasm]

14. Calcium transport via proton antiport, irreversible, periplasmatic (CAt4ipp)
   calcium(2+) [periplasm] + H+ [cytoplasm] => calcium(2+) [cytoplasm] + H+ [periplasm]

15. Cob(I)alamin diffusion extracellular to periplasm (CBL1tex)
   Cob(I)alamin [extracellular] <=> Cob(I)alamin [periplasm]

16. Cob(1)alamin transport via ABC system, periplasmatic (CBL1abcpp), EC 3.6.3.33
   ATP [cytoplasm] + Cob(I)alamin [periplasm] + H2O [cytoplasm] => ADP [cytoplasm] + Cob(I)alamin [cytoplasm] + H+ [cytoplasm] + phosphate [cytoplasm]

17. Cob(II)alamin diffusion extracellular to periplasm (CBL2tex)
   Cob(II)alamin [extracellular] <=> Cob(II)alamin [periplasm]

18. Cob(II)alamin transport via ABC system, periplasmatic (CBL2abcpp)
   ATP [cytoplasm] + Cob(II)alamin [periplasm] + H2O [cytoplasm] => ADP [cytoplasm] + Cob(II)alamin [cytoplasm] + H+ [cytoplasm] + phosphate [cytoplasm]

19. cadmium transport out via ABC system, periplasmatic (CD2abc1pp)
   ATP [cytoplasm] + Cadmium [cytoplasm] + H2O [cytoplasm] => ADP [cytoplasm] + Cadmium [periplasm] + H+ [cytoplasm] + phosphate [cytoplasm]

20. Cadmium diffusion extracellular to periplasm (CD2tex)
   Cadmium [extracellular] <=> Cadmium [periplasm]

21. cellobiose diffusion extracellular to periplasm (CELLBtex)
   cellobiose [extracellular] <=> cellobiose [periplasm]

22. Cellobiose transport via ATP transporter, periplasmatic (CELLBabcpp)
   ATP [cytoplasm] + cellobiose [periplasm] + H2O [cytoplasm] => ADP [cytoplasm] + cellobiose [cytoplasm] + H+ [cytoplasm] + phosphate [cytoplasm]

23. Chloride diffusion extracellular to periplasm (CLtex)
   Chloride [extracellular] <=> Chloride [periplasm]

24. Major Facilitator(MFS) TCDB:2.A.1.14.6, periplasmatic (r2137pp)
   Chloride [periplasm] <=> Chloride [cytoplasm]

25. carbon dioxide diffusion extracellular to periplasm (CO2tex)
   CO2 [extracellular] <=> CO2 [periplasm]

26. CO2 Transporter via Diffusion, periplasmatic (CO2tpp)
   CO2 [periplasm] <=> CO2 [cytoplasm]

27. Co2+ diffusion extracellular to periplasm (COBALT2tex)
   Co2+ [extracellular] <=> Co2+ [periplasm]

28. cobalt transport in/out via permease (no H+), periplasmatic (COBALTt5pp)
   Co2+ [cytoplasm] <=> Co2+ [periplasm]

29. chromate transport out via proton antiport, periplasmatic (CRO4t3pp)
   chromate [cytoplasm] + H+ [periplasm] <=> chromate [periplasm] + H+ [cytoplasm]

30. chromate diffusion extracellular to periplasm (CRO4tex)
   chromate [extracellular] <=> chromate [periplasm]

31. Cu2+ diffusion extracellular to periplasm (CU2tex)
   Cu2+ [extracellular] <=> Cu2+ [periplasm]

32. Copper transport via ABC system, periplasmatic (Cuabcpp)
   ATP [cytoplasm] + Cu2+ [periplasm] + H2O [cytoplasm] => ADP [cytoplasm] + Cu2+ [cytoplasm] + H+ [cytoplasm] + phosphate [cytoplasm]

33. Copper export via ATPase, periplasmatic (Cut1pp)
   ATP [cytoplasm] + Cu2+ [cytoplasm] + H2O [cytoplasm] => ADP [cytoplasm] + Cu2+ [periplasm] + H+ [cytoplasm] + phosphate [cytoplasm]

34. Cytidine diffusion extracellular to periplasm (CYTDtex)
   Cytidine [extracellular] <=> Cytidine [periplasm]

35. Cytidine Transport in via Proton Symport, Reversible, periplasmatic (CYTDt2rpp)
   Cytidine [periplasm] + H+ [periplasm] <=> Cytidine [cytoplasm] + H+ [cytoplasm]

36. 2-deoxyadenosine diffusion extracellular to periplasm (DAD_2tex)
   2-deoxyadenosine [extracellular] <=> 2-deoxyadenosine [periplasm]

37. deoxyadenosine transport in via proton symport reversible, periplasmatic (DADNt2rpp)
   2-deoxyadenosine [periplasm] + H+ [periplasm] <=> 2-deoxyadenosine [cytoplasm] + H+ [cytoplasm]

38. Deoxycytidine diffusion extracellular to periplasm (DCYTtex)
   Deoxycytidine [extracellular] <=> Deoxycytidine [periplasm]

39. deoxycytidine transport in via proton symport reversible, periplasmatic (DCYTt2rpp)
   Deoxycytidine [periplasm] + H+ [periplasm] <=> Deoxycytidine [cytoplasm] + H+ [cytoplasm]

40. Deoxyguanosine diffusion extracellular to periplasm (DGSNtex)
   Deoxyguanosine [extracellular] <=> Deoxyguanosine [periplasm]

41. deoxyguanosine transport in via proton symport, periplasmatic (DGSNt2pp)
   Deoxyguanosine [periplasm] + H+ [periplasm] => Deoxyguanosine [cytoplasm] + H+ [cytoplasm]

42. Deoxyinosine diffusion extracellular to periplasm (DINtex)
   Deoxyinosine [extracellular] <=> Deoxyinosine [periplasm]

43. deoxyinosine transport in via proton symport, periplasmatic (DINSt2pp)
   Deoxyinosine [periplasm] + H+ [periplasm] => Deoxyinosine [cytoplasm] + H+ [cytoplasm]

44. Deoxyuridine diffusion extracellular to periplasm (DURItex)
   Deoxyuridine [extracellular] <=> Deoxyuridine [periplasm]

45. deoxyuridine transport in via proton symport, periplasmatic (DURIt2pp)
   Deoxyuridine [periplasm] + H+ [periplasm] => Deoxyuridine [cytoplasm] + H+ [cytoplasm]

46. Fe2+ diffusion extracellular to periplasm (FE2tex)
   Fe2+ [extracellular] <=> Fe2+ [periplasm]

47. iron (II) transport via ABC system, periplasmatic (FE2abcpp)
   ATP [cytoplasm] + Fe2+ [periplasm] + H2O [cytoplasm] => ADP [cytoplasm] + Fe2+ [cytoplasm] + H+ [cytoplasm] + phosphate [cytoplasm]

48. Fe3+ diffusion extracellular to periplasm (FE3tex)
   Fe3+ [extracellular] <=> Fe3+ [periplasm]

49. iron (III) transport via ABC system, periplasmatic (FE3abcpp), EC 3.6.3.30
   ATP [cytoplasm] + Fe3+ [periplasm] + H2O [cytoplasm] => ADP [cytoplasm] + Fe3+ [cytoplasm] + H+ [cytoplasm] + phosphate [cytoplasm]

50. Folate diffusion extracellular to periplasm (FOLtex)
   Folate [extracellular] <=> Folate [periplasm]

51. FOLt, periplasmatic (FOLtpp)
   Folate [periplasm] + H+ [periplasm] <=> Folate [cytoplasm] + H+ [cytoplasm]

52. D-Fructose diffusion extracellular to periplasm (FRUtex)
   D-Fructose [extracellular] <=> D-Fructose [periplasm]

53. D-fructose transport in via proton symport reversible, periplasmatic (FRUt2rpp)
   D-Fructose [periplasm] + H+ [periplasm] <=> D-Fructose [cytoplasm] + H+ [cytoplasm]

54. Fumarate diffusion extracellular to periplasm (FUMtex)
   Fumarate [extracellular] <=> Fumarate [periplasm]

55. fumarate irreversible transport via symport, periplasmatic (FUMt2pp)
   Fumarate [periplasm] + H+ [periplasm] => Fumarate [cytoplasm] + H+ [cytoplasm]

56. glycolaldehyde diffusion extracellular to periplasm (GCALDtex)
   glycolaldehyde [extracellular] <=> glycolaldehyde [periplasm]

57. Glycoaldehydye reversible transport, periplasmatic (GCALDtpp)
   glycolaldehyde [periplasm] <=> glycolaldehyde [cytoplasm]

58. D-glucose diffusion extracellular to periplasm (GLC_Dtex)
   D-glucose [extracellular] <=> D-glucose [periplasm]

59. D-glucose transport via ABC system, periplasmatic (GLCabcpp), EC 3.6.3.17
   ATP [cytoplasm] + D-glucose [periplasm] + H2O [cytoplasm] => ADP [cytoplasm] + D-glucose [cytoplasm] + H+ [cytoplasm] + phosphate [cytoplasm]

60. Glycerol 3-phosphate diffusion extracellular to periplasm (GLYC3Ptex)
   Glycerol 3-phosphate [extracellular] <=> Glycerol 3-phosphate [periplasm]

61. glycerol-3-phosphate transport in via proton symport irreversible, periplasmatic (GLYC3Ptipp)
   Glycerol 3-phosphate [periplasm] + H+ [periplasm] => Glycerol 3-phosphate [cytoplasm] + H+ [cytoplasm]

62. Glycerol diffusion extracellular to periplasm (GLYCtex)
   Glycerol [extracellular] <=> Glycerol [periplasm]

63. Glycerol Transport via Channel, periplasmatic (GLYCtpp)
   Glycerol [cytoplasm] <=> Glycerol [periplasm]

64. Guanosine diffusion extracellular to periplasm (GSNtex)
   Guanosine [extracellular] <=> Guanosine [periplasm]

65. Guanosine Transport in via Proton Symport Reversible, periplasmatic (GSNt2rpp)
   Guanosine [periplasm] + H+ [periplasm] <=> Guanosine [cytoplasm] + H+ [cytoplasm]

66. Oxidized glutathione diffusion extracellular to periplasm (GTHOXtex)
   Oxidized glutathione [extracellular] <=> Oxidized glutathione [periplasm]

67. oxidized glutathione irreversible uniport, periplasmatic (GTHOXti3pp)
   Oxidized glutathione [periplasm] => Oxidized glutathione [cytoplasm]

68. Water diffusion extracellular to periplasm (H2Otex)
   H2O [extracellular] <=> H2O [periplasm]

69. H2O Transport via Diffusion, periplasmatic (H2Otpp)
   H2O [periplasm] <=> H2O [cytoplasm]

70. Hydrogen sulfide diffusion extracellular to periplasm (H2Stex)
   Hydrogen sulfide [extracellular] <=> Hydrogen sulfide [periplasm]

71. h2s transport (diffusion), periplasmatic (H2Stpp)
   Hydrogen sulfide [periplasm] <=> Hydrogen sulfide [cytoplasm]

72. Mercury (Hg+2) ABC transporter, periplasmatic (HG2abcpp)
   ATP [cytoplasm] + H2O [cytoplasm] + Hg2+ [cytoplasm] => ADP [cytoplasm] + H+ [cytoplasm] + Hg2+ [periplasm] + phosphate [cytoplasm]

73. Hg2+ diffusion extracellular to periplasm (HG2tex)
   Hg2+ [extracellular] <=> Hg2+ [periplasm]

74. Hypoxanthine diffusion extracellular to periplasm (HXANtex)
   Hypoxanthine [extracellular] <=> Hypoxanthine [periplasm]

75. Hypoxanthine transport irreversible, periplasmatic (HYXNtipp)
   Hypoxanthine [periplasm] => Hypoxanthine [cytoplasm]

76. proton diffusion extracellular to periplasm (Htex)
   H+ [extracellular] <=> H+ [periplasm]

77. Inosine diffusion extracellular to periplasm (INStex)
   Inosine [extracellular] <=> Inosine [periplasm]

78. Inosine Transport in via Proton Symport, Reversible, periplasmatic (INSt2pp)
   H+ [periplasm] + Inosine [periplasm] <=> H+ [cytoplasm] + Inosine [cytoplasm]

79. potassium diffusion extracellular to periplasm (Ktex)
   potassium [extracellular] <=> potassium [periplasm]

80. potassium transport via uniport reversible (facilitated diffusion), periplasmatic (Kt1rpp)
   potassium [periplasm] <=> potassium [cytoplasm]

81. potassium proton antiporter irreversible, periplasmatic (Kt3pp)
   H+ [periplasm] + potassium [cytoplasm] => H+ [cytoplasm] + potassium [periplasm]

82. Lactose diffusion extracellular to periplasm (LCTStex)
   Lactose [extracellular] <=> Lactose [periplasm]

83. lactose transport via ABC system (import), periplasmatic (LCTSabcpp)
   ATP [cytoplasm] + H2O [cytoplasm] + Lactose [periplasm] => ADP [cytoplasm] + H+ [cytoplasm] + Lactose [cytoplasm] + phosphate [cytoplasm]

84. L-leucine diffusion extracellular to periplasm (LEU_Ltex)
   L-leucine [extracellular] <=> L-leucine [periplasm]

85. L-leucine transport via ABC system, periplasmatic (LEUabcpp)
   ATP [cytoplasm] + H2O [cytoplasm] + L-leucine [periplasm] => ADP [cytoplasm] + H+ [cytoplasm] + L-leucine [cytoplasm] + phosphate [cytoplasm]

86. L-lysine diffusion extracellular to periplasm (LYS_Ltex)
   L-lysine [extracellular] <=> L-lysine [periplasm]

87. L-lysine transport out via proton antiport reversible, periplasmatic (LYSt3rpp)
   H+ [periplasm] + L-lysine [cytoplasm] <=> H+ [cytoplasm] + L-lysine [periplasm]

88. Maltose diffusion extracellular to periplasm (MALTtex)
   Maltose [extracellular] <=> Maltose [periplasm]

89. maltose transport via ABC system, periplasmatic (MALTabcpp), EC 3.6.3.19
   ATP [cytoplasm] + H2O [cytoplasm] + Maltose [periplasm] => ADP [cytoplasm] + H+ [cytoplasm] + Maltose [cytoplasm] + phosphate [cytoplasm]

90. D-Mannose diffusion extracellular to periplasm (MANtex)
   D-Mannose [extracellular] <=> D-Mannose [periplasm]

91. mannose transport via ABC transporter, periplasmatic (MANabcpp)
   ATP [cytoplasm] + H2O [cytoplasm] + D-Mannose [periplasm] => ADP [cytoplasm] + H+ [cytoplasm] + D-Mannose [cytoplasm] + phosphate [cytoplasm]

92. Melibiose diffusion extracellular to periplasm (MELIBtex)
   Melibiose [extracellular] <=> Melibiose [periplasm]

93. melibiose transport via ABC system (import), periplasmatic (MELIBabcpp)
   ATP [cytoplasm] + H2O [cytoplasm] + Melibiose [periplasm] => ADP [cytoplasm] + H+ [cytoplasm] + Melibiose [cytoplasm] + phosphate [cytoplasm]

94. L-methionine diffusion extracellular to periplasm (MET_Ltex)
   L-methionine [extracellular] <=> L-methionine [periplasm]

95. L-methionine transport via ABC system, periplasmatic (METabcpp)
   ATP [cytoplasm] + H2O [cytoplasm] + L-methionine [periplasm] => ADP [cytoplasm] + H+ [cytoplasm] + L-methionine [cytoplasm] + phosphate [cytoplasm]

96. magnesium diffusion extracellular to periplasm (MG2tex)
   magnesium [extracellular] <=> magnesium [periplasm]

97. magnesium transport via ABC system, periplasmatic (MG2abcpp)
   ATP [cytoplasm] + H2O [cytoplasm] + magnesium [periplasm] => ADP [cytoplasm] + H+ [cytoplasm] + magnesium [cytoplasm] + phosphate [cytoplasm]

98. Mn2+ diffusion extracellular to periplasm (MN2tex)
   Mn2+ [extracellular] <=> Mn2+ [periplasm]

99. manganese transport in via proton symport, periplasmatic (MNt2pp)
   H+ [periplasm] + Mn2+ [periplasm] => H+ [cytoplasm] + Mn2+ [cytoplasm]

100. Menaquinone 7 diffusion extracellular to periplasm (MQN7tex)
   Menaquinone 7 [extracellular] <=> Menaquinone 7 [periplasm]

101. Menaquinone secretion (menaquinone 7), periplasmatic (MK7tepp)
   Menaquinone 7 [periplasm] => Menaquinone 7 [cytoplasm]

102. Sodium diffusion extracellular to periplasm (NA1tex)
   Sodium [extracellular] <=> Sodium [periplasm]

103. Sodium Proton Antiporter (H:Na Is 1:1), periplasmatic (NAt3_1pp)
   H+ [periplasm] + Sodium [cytoplasm] <=> H+ [cytoplasm] + Sodium [periplasm]

104. Transport of Ammonium ion, periplasmatic (NH4tbpp)
   Ammonium [periplasm] <=> Ammonium [cytoplasm]

105. Ammonium diffusion extracellular to periplasm (NH4tex)
   Ammonium [extracellular] <=> Ammonium [periplasm]

106. O2 transport in via diffusion, periplasmatic (O2t5ipp)
   O2 [periplasm] => O2 [cytoplasm]

107. O2 diffusion extracellular to periplasm (O2tex)
   O2 [extracellular] <=> O2 [periplasm]

108. octadecanoate (n-C18:0) diffusion extracellular to periplasm (OCDCAtex)
   octadecanoate (n-C18:0) [extracellular] <=> octadecanoate (n-C18:0) [periplasm]

109. Octadecanoate transport via proton symport, periplasmatic (OCDCAt2pp)
   H+ [periplasm] + octadecanoate (n-C18:0) [periplasm] => H+ [cytoplasm] + octadecanoate (n-C18:0) [cytoplasm]

110. Lead diffusion extracellular to periplasm (PBtex)
   Lead [extracellular] <=> Lead [periplasm]

111. Lead (Pb+2) ABC transporter, periplasmatic (PBtpp)
   ATP [cytoplasm] + H2O [cytoplasm] + Lead [cytoplasm] => ADP [cytoplasm] + H+ [cytoplasm] + Lead [periplasm] + phosphate [cytoplasm]

112. Protoheme diffusion extracellular to periplasm (PHEMEtex)
   Protoheme [extracellular] <=> Protoheme [periplasm]

113. Heme transport via ABC system, periplasmatic (HEMEtipp)
   ATP [cytoplasm] + H2O [cytoplasm] + Protoheme [periplasm] => ADP [cytoplasm] + H+ [cytoplasm] + Protoheme [cytoplasm] + phosphate [cytoplasm]

114. phosphate transport via ABC system, periplasmatic (PIabcpp)
   ATP [cytoplasm] + H2O [cytoplasm] + phosphate [periplasm] => ADP [cytoplasm] + H+ [cytoplasm] + 2 phosphate [cytoplasm]

115. PIt7ir, periplasmatic (PIt7irpp)
   3 Sodium [periplasm] + phosphate [periplasm] => 3 Sodium [cytoplasm] + phosphate [cytoplasm]

116. hydrogenphosphate diffusion extracellular to periplasm (PItex)
   phosphate [extracellular] <=> phosphate [periplasm]

117. L-proline diffusion extracellular to periplasm (PRO_Ltex)
   L-proline [extracellular] <=> L-proline [periplasm]

118. proline transporter, periplasmatic (PROt4rpp)
   Sodium [periplasm] + L-proline [periplasm] <=> Sodium [cytoplasm] + L-proline [cytoplasm]

119. Putrescine diffusion extracellular to periplasm (PTRCtex)
   Putrescine [extracellular] <=> Putrescine [periplasm]

120. putrescine transport in via proton symport, periplasmatic (PTRCt2pp)
   H+ [periplasm] + Putrescine [periplasm] => H+ [cytoplasm] + Putrescine [cytoplasm]

121. Raffinose diffusion extracellular to periplasm (RAFFINtex)
   Raffinose [extracellular] <=> Raffinose [periplasm]

122. raffinose transport via ABC system (import), periplasmatic (RAFFabcpp)
   ATP [cytoplasm] + H2O [cytoplasm] + Raffinose [periplasm] => ADP [cytoplasm] + H+ [cytoplasm] + phosphate [cytoplasm] + Raffinose [cytoplasm]

123. Salicin diffusion extracellular to periplasm (SALCNtex)
   Salicin [extracellular] <=> Salicin [periplasm]

124. salicin transport via PEP:Pyr PTS, periplasmatic (SALCptspp)
   Phosphoenolpyruvate [cytoplasm] + Salicin [periplasm] => Pyruvate [cytoplasm] + Salicin 6-phosphate [cytoplasm]

125. L-serine diffusion extracellular to periplasm (SER_Ltex)
   L-serine [extracellular] <=> L-serine [periplasm]

126. L-serine reversible transport via proton symport, periplasmatic (SERt2rpp)
   H+ [periplasm] + L-serine [periplasm] <=> H+ [cytoplasm] + L-serine [cytoplasm]

127. Siroheme diffusion extracellular to periplasm (SHEMEtex)
   Siroheme [extracellular] <=> Siroheme [periplasm]

128. Siroheme transport via ABC system, periplasmatic (SHEMEabcpp)
   ATP [cytoplasm] + H2O [cytoplasm] + Siroheme [periplasm] => ADP [cytoplasm] + H+ [cytoplasm] + phosphate [cytoplasm] + Siroheme [cytoplasm]

129. sulfate diffusion extracellular to periplasm (SO4tex)
   sulfate [extracellular] <=> sulfate [periplasm]

130. sulfate transport in via proton symport, periplasmatic (SO4t2pp)
   H+ [periplasm] + sulfate [periplasm] <=> H+ [cytoplasm] + sulfate [cytoplasm]

131. Spermidine diffusion extracellular to periplasm (SPMDtex)
   Spermidine [extracellular] <=> Spermidine [periplasm]

132. spermidine transport via ABC system, periplasmatic (SPMDabcpp), EC 3.6.3.31
   ATP [cytoplasm] + H2O [cytoplasm] + Spermidine [periplasm] => ADP [cytoplasm] + H+ [cytoplasm] + phosphate [cytoplasm] + Spermidine [cytoplasm]

133. Stachyose diffusion extracellular to periplasm (STYStex)
   Stachyose [extracellular] <=> Stachyose [periplasm]

134. stachyose transport via ABC system (import), periplasmatic (STYSabcpp)
   ATP [cytoplasm] + H2O [cytoplasm] + Stachyose [periplasm] => ADP [cytoplasm] + H+ [cytoplasm] + phosphate [cytoplasm] + Stachyose [cytoplasm]

135. Succinate diffusion extracellular to periplasm (SUCCtex)
   Succinate [extracellular] <=> Succinate [periplasm]

136. succinate transport via proton symport, periplasmatic (SUCCt2rpp)
   H+ [periplasm] + Succinate [periplasm] <=> H+ [cytoplasm] + Succinate [cytoplasm]

137. Sucrose diffusion extracellular to periplasm (SUCRtex)
   Sucrose [extracellular] <=> Sucrose [periplasm]

138. sucrose transport in via proton symport, periplasmatic (SUCRt2pp)
   H+ [periplasm] + Sucrose [periplasm] => H+ [cytoplasm] + Sucrose [cytoplasm]

139. Thiamin diffusion extracellular to periplasm (THMtex)
   Thiamin [extracellular] <=> Thiamin [periplasm]

140. Thiamine Transport in via Proton Antiport, periplasmatic (THMt3pp)
   H+ [cytoplasm] + Thiamin [periplasm] <=> H+ [periplasm] + Thiamin [cytoplasm]

141. Thymidine diffusion extracellular to periplasm (THYMDtex)
   Thymidine [extracellular] <=> Thymidine [periplasm]

142. Thymidine Transport in via Proton Symport Reversible, periplasmatic (THMDt2rpp)
   H+ [periplasm] + Thymidine [periplasm] <=> H+ [cytoplasm] + Thymidine [cytoplasm]

143. tetradecanoate (n-C14:0) diffusion extracellular to periplasm (TTDCAtex)
   tetradecanoate (n-C14:0) [extracellular] <=> tetradecanoate (n-C14:0) [periplasm]

144. Tetradecanoate transport via proton symport, periplasmatic (TTDCAt2pp)
   H+ [periplasm] + tetradecanoate (n-C14:0) [periplasm] => H+ [cytoplasm] + tetradecanoate (n-C14:0) [cytoplasm]

145. uracil diffusion extracellular to periplasm (URAtex)
   uracil [extracellular] <=> uracil [periplasm]

146. uracil transport in via proton symport, periplasmatic (URAt2pp)
   H+ [periplasm] + uracil [periplasm] => H+ [cytoplasm] + uracil [cytoplasm]

147. Uridine diffusion extracellular to periplasm (URItex)
   Uridine [extracellular] <=> Uridine [periplasm]

148. Uridine Transport in via Proton Symport Reversible, periplasmatic (URIt2rpp)
   H+ [periplasm] + Uridine [periplasm] <=> H+ [cytoplasm] + Uridine [cytoplasm]

149. aldehydo-D-xylose diffusion extracellular to periplasm (XYL_Dtex)
   aldehydo-D-xylose [extracellular] <=> aldehydo-D-xylose [periplasm]

150. D-Xylose Reversible Transport, periplasmatic (XYLtpp)
   aldehydo-D-xylose [periplasm] <=> aldehydo-D-xylose [cytoplasm]

151. Zinc diffusion extracellular to periplasm (ZN2tex)
   Zinc [extracellular] <=> Zinc [periplasm]

152. zinc transport via ABC system, periplasmatic (ZNabcpp), EC 3.6.3.5
   ATP [cytoplasm] + H2O [cytoplasm] + Zinc [periplasm] => ADP [cytoplasm] + H+ [cytoplasm] + phosphate [cytoplasm] + Zinc [cytoplasm]